One subsystem of 189426.0 (lanl/friendlyNets), a genome-scale metabolic model of Paenibacillus odorifer: 7 reactions and 2 genes.
The model file names no subsystems; reactions are grouped by the subsystem or pathway that their identifiers have in BiGG, VMH, KEGG or MetaCyc, so a group may be only a fragment of its pathway.

- Hexanoyl-CoA + Acetyl-CoA <=> 3-Oxooctanoyl-CoA + CoA in the cytosol. Hexanoyl-CoA:acetyl-CoA C-acyltransferase (EC 2.3.1.16), encoded by AIQ72856.1.
- Octanoyl-CoA + Acetyl-CoA <=> 3-Oxodecanoyl-CoA + CoA in the cytosol. Octanoyl-CoA:acetyl-CoA C-acyltransferase (EC 2.3.1.16), encoded by AIQ72856.1 or AIQ72856.1.
- Myristoyl-CoA + Acetyl-CoA <=> 3-Oxopalmitoyl-CoA + CoA in the cytosol. myristoyl-CoA:acetylCoA C-myristoyltransferase (EC 2.3.1.155, 2.3.1.16), encoded by AIQ72856.1.
- Decanoyl-CoA + Acetyl-CoA <=> 3-Oxododecanoyl-CoA + CoA in the cytosol. Decanoyl-CoA:acetyl-CoA C-acyltransferase (EC 2.3.1.16), encoded by AIQ72856.1 or AIQ72856.1.
- (S)-Hydroxyhexanoyl-CoA + NAD <=> 3-Oxohexanoyl-CoA + NADH + H+ in the cytosol. (S)-Hydroxyhexanoyl-CoA:NAD+ oxidoreductase (EC 1.1.1.211, 1.1.1.35), encoded by AIQ75431.1.
- Butyryl-CoA + Acetyl-CoA <=> CoA + 3-Oxohexanoyl-CoA in the cytosol. butanoyl-CoA:acetyl-CoA C-butanoyltransferase (EC 2.3.1.16, 2.3.1.9), encoded by AIQ72856.1 or AIQ72856.1.
- Lauroyl-CoA + Acetyl-CoA <=> 3-Oxotetradecanoyl-CoA + CoA in the cytosol. Lauroyl-CoA:acetyl-CoA C-acyltransferase (EC 2.3.1.16), encoded by AIQ72856.1 or AIQ72856.1.

Subsystem: Fatty acid elongation